Cardiolipin Biosynthesis CL(i-12:0/17:0/18:0/23:0) (SMP0665156)

Organism: Rattus norvegicus
Category: Metabolite Pathway / Metabolic
Propagated by homology from SMP0224647

Summary
Cardiolipin (CL) is an important component of the inner mitochondrial membrane where it constitutes about 20% of the total lipid composition. It is essential for the optimal function of numerous enzymes that are involved in mitochondrial energy metabolism (Wikipedia). Cardiolipin biosynthesis occurs mainly in the mitochondria, but there also exists an alternative synthesis route for CDP-diacylglycerol that takes place in the endoplasmic reticulum. This second route may supplement this pathway. All membrane-localized enzymes are coloured dark green in the image. First, dihydroxyacetone phosphate (or glycerone phosphate) from glycolysis is used by the cytosolic enzyme glycerol-3-phosphate dehydrogenase [NAD(+)] to synthesize sn-glycerol 3-phosphate. Second, the mitochondrial outer membrane enzyme glycerol-3-phosphate acyltransferase esterifies an acyl-group to the sn-1 position of sn-glycerol 3-phosphate to form 1-acyl-sn-glycerol 3-phosphate (lysophosphatidic acid or LPA). Third, the enzyme 1-acyl-sn-glycerol-3-phosphate acyltransferase converts LPA into phosphatidic acid (PA or 1,2-diacyl-sn-glycerol 3-phosphate) by esterifying an acyl-group to the sn-2 position of the glycerol backbone. PA is then transferred to the inner mitochondrial membrane to continue cardiolipin synthesis. Fourth, magnesium-dependent phosphatidate cytidylyltransferase catalyzes the conversion of PA into CDP-diacylglycerol. Fifth, CDP-diacylglycerol--glycerol-3-phosphate 3-phosphatidyltransferase synthesizes phosphatidylglycerophosphate (PGP). Sixth, phosphatidylglycerophosphatase and protein-tyrosine phosphatase dephosphorylates PGP to form phosphatidylglycerol (PG). Last, cardiolipin synthase catalyzes the synthesis of cardiolipin by transferring a phosphatidyl group from a second CDP-diacylglycerol to PG. It requires a divalent metal cation cofactor.

References
PMID 15057822, PMID 22673903, PMID 15489334, PMID 15632090